AGORA2 Campylobacter jejuni subsp jejuni LMG 23269: Glycerophospholipid metabolism
Organism: Campylobacter jejuni subsp jejuni LMG 23269
135 reactions and 35 genes.

- S-Adenosyl-L-homocysteine + H2O => Adenine + S-Ribosyl-L-homocysteine in the cytosol. S-adenosylhomocysteine nucleosidase (EC 3.2.2.9), no gene assigned.
- 14-methyl-hexa-decanoyl-ACP + CoA <=> acyl carrier protein + fa12coa,Anteiso-C17:0 CoA Anteisoheptadecanoyl-CoA in the cytosol. 14-methyl-hexa-decanoyl-ACP[acyl-carrier-protein] transferase (EC 2.3.1.180), encoded by WP_002869946.1 or CJE114_RS06530. MetaNetX MNXR53361.
- 2-methylbutanoyl-CoA(4-) + acyl carrier protein <=> 2-methylbutanoyl-ACP,2-methylbutyryl-ACP + CoA in the cytosol. 2-methylbutanoyl-CoA[acyl-carrier-protein] transferase (EC 2.3.1.180), encoded by CJE114_RS06530 or WP_002869946.1. MetaNetX MNXR53357.
- 12-methyl-tetra-decanoyl-ACP + CoA <=> acyl carrier protein + fa4coa,Anteiso-C15:0 CoA Anteisopentadecanoyl-CoA in the cytosol. 12-methyl-tetra-decanoyl-ACP[acyl-carrier-protein] transferase (EC 2.3.1.180), encoded by WP_002869946.1 or CJE114_RS06530. MetaNetX MNXR53360.
- acyl carrier protein + isobutyryl-CoA(4-) <=> 2-methylpropionyl-ACP,isobutyryl-ACP + CoA in the cytosol. 2-methylpropionyl-CoA[acyl-carrier-protein] transferase (EC 2.3.1.180), encoded by CJE114_RS06530 or WP_002869946.1. MetaNetX MNXR53359.
- 14-methyl-pentadecanoyl-ACP + CoA <=> acyl carrier protein + fa6coa,Iso-C16:0 CoA Isohexadecanoyl-CoA in the cytosol. 14-methyl-pentadecanoyl-ACP[acyl-carrier-protein] transferase (EC 2.3.1.180), encoded by CJE114_RS06530 or WP_002869946.1. MetaNetX MNXR53365.
- 15-methyl-hexa-decanoyl-ACP + CoA <=> acyl carrier protein + fa11coa, Iso-C17:0 CoA Isoheptadecanoyl-CoA in the cytosol. 15-methyl-hexa-decanoyl-ACP[acyl-carrier-protein] transferase (EC 2.3.1.180), encoded by CJE114_RS06530 or WP_002869946.1. MetaNetX MNXR53363.
- 13-methyl-tetra-decanoyl-ACP + CoA <=> acyl carrier protein + fa3coa,Iso-C15:0 CoA Isopentadecanoyl-CoA in the cytosol. 13-methyl-tetra-decanoyl-ACP[acyl-carrier-protein] transferase (EC 2.3.1.180), encoded by CJE114_RS06530 or WP_002869946.1. MetaNetX MNXR53362.
- 12-methyl-tridecanoyl-ACP + CoA <=> acyl carrier protein + fa1coa,Iso-C14:0 CoA Isotetradecanoyl-CoA in the cytosol. 12-methyl-tridecanoyl-ACP[acyl-carrier-protein] transferase (EC 2.3.1.180), encoded by WP_002869946.1 or CJE114_RS06530. MetaNetX MNXR53364.
- acyl carrier protein + Isovaleryl-CoA <=> 3-methylbutanoyl-ACP,isovaleryl-ACP + CoA in the cytosol. 3-methylbutanoyl-CoA[acyl-carrier-protein] transferase (EC 2.3.1.180), encoded by CJE114_RS06530 or WP_002869946.1. MetaNetX MNXR53358.
- CoA + Palmitoyl-ACP (n-C16:0ACP) <=> acyl carrier protein + Palmitoyl-CoA (n-C16:0CoA) in the cytosol. hexadecanoyl-ACP[acyl-carrier-protein] transferase (EC 2.3.1.180), encoded by WP_002869946.1 or CJE114_RS06530. MetaNetX MNXR78083.
- CoA + Octadecanoyl-ACP (n-C18:0ACP) <=> acyl carrier protein + Stearoyl-CoA (n-C18:0CoA) in the cytosol. stearyl-ACP[acyl-carrier-protein] transferase (EC 2.3.1.180), encoded by WP_002869946.1 or CJE114_RS06530. MetaNetX MNXR53368.
- CoA + Myristoyl-ACP (n-C14:0ACP) <=> acyl carrier protein + Tetradecanoyl-CoA (n-C14:0CoA) in the cytosol. tetradecanoyl-ACP[acyl-carrier-protein] transferase (EC 2.3.1.180), encoded by CJE114_RS06530 or WP_002869946.1. MetaNetX MNXR53366.
- 1-tetradecanoyl-sn-glycerol 3-phosphate + Tetradecanoyl-CoA (n-C14:0CoA) => CoA + 1,2-ditetradecanoyl-sn-glycerol 3-phosphate in the cytosol. myristoyl-1-acylglycerol-3-phosphate O-acyltransferase (EC 2.3.1.51), encoded by WP_002858620.1 or CJE114_RS02020. MetaNetX MNXR94333.
- CTP + H+ + 1,2-ditetradecanoyl-sn-glycerol 3-phosphate => CDP-1,2-ditetradecanoylglycerol + Diphosphate in the cytosol. CDP-diacylglycerol synthetase (n-C14:0) (EC 2.7.7.41), encoded by WP_002875974.1 or CJE114_RS05550. MetaNetX MNXR82152.
- CDP-1,2-ditetradecanoylglycerol + Glycerol 3-phosphate => CMP + H+ + Phosphatidylglycerophosphate (ditetradecanoyl, n-C14:0) in the cytosol. Phosphatidylglycerol synthase (n-C14:0) (EC 2.7.8.5), encoded by CJE114_RS06000 or WP_002869472.1. MetaNetX MNXR69693.
- H2O + Phosphatidylglycerophosphate (ditetradecanoyl, n-C14:0) => Phosphatidylglycerol (ditetradecanoyl, n-C14:0) + phosphate in the cytosol. phosphatidylglycerol phosphate phosphatase (n-C14:0) (EC 3.1.3.27), encoded by CJE114_RS02225 or WP_002851418.1. MetaNetX MNXR94243.
- CDP-1,2-ditetradecanoylglycerol + L-serine => CMP + H+ + phosphatidylserine (ditetradecanoyl, n-C14:0) in the cytosol. Phosphatidylserine syntase (n-C14:0) (EC 2.7.8.8), encoded by WP_002876147.1 or CJE114_RS03265. MetaNetX MNXR69813.
- H+ + phosphatidylserine (ditetradecanoyl, n-C14:0) => CO2 + phosphatidylethanolamine (ditetradecanoyl, n-C14:0) in the cytosol. Phosphatidylserine decarboxylase (n-C14:0) (EC 4.1.1.65), encoded by WP_002859524.1 or CJE114_RS08425 or WP_002876146.1. MetaNetX MNXR69802.
- 1-octadecanoyl-sn-glycerol 3-phosphate + Stearoyl-CoA (n-C18:0CoA) => CoA + 1,2-dioctadecanoyl-sn-glycerol 3-phosphate in the cytosol. stearoyl-1-acylglycerol-3-phosphate O-acyltransferase (EC 2.3.1.51), encoded by CJE114_RS02020 or WP_002858620.1. MetaNetX MNXR94334.
- CTP + H+ + 1,2-dioctadecanoyl-sn-glycerol 3-phosphate => CDP-1,2-dioctadecanoylglycerol + Diphosphate in the cytosol. CDP-diacylglycerol synthetase (n-C18:0) (EC 2.7.7.41), encoded by CJE114_RS05550 or WP_002875974.1. MetaNetX MNXR82154.
- CDP-1,2-dioctadecanoylglycerol + Glycerol 3-phosphate => CMP + H+ + Phosphatidylglycerophosphate (dioctadecanoyl, n-C18:0) in the cytosol. Phosphatidylglycerol synthase (n-C18:0) (EC 2.7.8.5), encoded by CJE114_RS06000 or WP_002869472.1. MetaNetX MNXR69698.
- H2O + Phosphatidylglycerophosphate (dioctadecanoyl, n-C18:0) => Phosphatidylglycerol (dioctadecanoyl, n-C18:0) + phosphate in the cytosol. phosphatidylglycerol phosphate phosphatase (n-C18:0) (EC 3.1.3.27), encoded by WP_002851418.1 or CJE114_RS02225. MetaNetX MNXR69686.
- 2 Phosphatidylglycerol (dioctadecanoyl, n-C18:0) <=> cardiolipin (tetraoctadecanoyl, n-C18:0) + Glycerol in the cytosol. stearoyl-cardiolipin synthase (EC 2.7.8.-), no gene assigned. MetaNetX MNXR80555.
- 2 Phosphatidylglycerol (14-methyl-hexadecanoyl, anteiso-C17) <=> cardiolipin (14-methyl-hexadecanoyl, anteiso-C17) + Glycerol in the cytosol. anteisoheptadecanoyl-cardiolipin synthase (EC 2.7.8.-), no gene assigned. MetaNetX MNXR80557.
- 2 Phosphatidylglycerol (15-methyl-hexadecanoyl, iso-C17) <=> cardiolipin (15-methyl-hexadecanoyl, iso-C17) + Glycerol in the cytosol. isoheptadecanoyl-cardiolipin synthase (EC 2.7.8.-), no gene assigned. MetaNetX MNXR80556.
- CDP-1,2-dioctadecanoylglycerol + L-serine => CMP + H+ + phosphatidylserine (dioctadecanoyl, n-C18:0) in the cytosol. Phosphatidylserine syntase (n-C18:0) (EC 2.7.8.8), encoded by WP_002876147.1 or CJE114_RS03265. MetaNetX MNXR69817.
- H+ + phosphatidylserine (dioctadecanoyl, n-C18:0) => CO2 + phosphatidylethanolamine (dioctadecanoyl, n-C18:0) in the cytosol. Phosphatidylserine decarboxylase (n-C18:0) (EC 4.1.1.65), encoded by WP_002859524.1 or CJE114_RS08425 or WP_002876146.1. MetaNetX MNXR69806.
- 1-hexadecanoyl-sn-glycerol 3-phosphate + Palmitoyl-CoA (n-C16:0CoA) => CoA + 1,2-dihexadecanoyl-sn-glycerol 3-phosphate in the cytosol. palmitoyl-1-acylglycerol-3-phosphate O-acyltransferase (EC 2.3.1.51), encoded by CJE114_RS02020 or WP_002858620.1. MetaNetX MNXR94332.
- CTP + H+ + 1,2-dihexadecanoyl-sn-glycerol 3-phosphate => CDP-1,2-dihexadecanoylglycerol + Diphosphate in the cytosol. CDP-diacylglycerol synthetase (n-C16:0) (EC 2.7.7.41), encoded by WP_002875974.1 or CJE114_RS05550. MetaNetX MNXR82153.
- CDP-1,2-dihexadecanoylglycerol + Glycerol 3-phosphate => CMP + H+ + Phosphatidylglycerophosphate (dihexadecanoyl, n-C16:0) in the cytosol. Phosphatidylglycerol synthase (n-C16:0) (EC 2.7.8.5), encoded by WP_002869472.1 or CJE114_RS06000. MetaNetX MNXR69695.
- H2O + Phosphatidylglycerophosphate (dihexadecanoyl, n-C16:0) => Phosphatidylglycerol (dihexadecanoyl, n-C16:0) + phosphate in the cytosol. phosphatidylglycerol phosphate phosphatase (n-C16:0) (EC 3.1.3.27), encoded by WP_002851418.1 or CJE114_RS02225. MetaNetX MNXR69683.
- CDP-1,2-dihexadecanoylglycerol + L-serine => CMP + H+ + phosphatidylserine (dihexadecanoyl, n-C16:0) in the cytosol. Phosphatidylserine syntase (n-C16:0) (EC 2.7.8.8), encoded by WP_002876147.1 or CJE114_RS03265. MetaNetX MNXR69815.
- H+ + phosphatidylserine (dihexadecanoyl, n-C16:0) => CO2 + phosphatidylethanolamine (dihexadecanoyl, n-C16:0) in the cytosol. Phosphatidylserine decarboxylase (n-C16:0) (EC 4.1.1.65), encoded by WP_002859524.1 or CJE114_RS08425 or WP_002876146.1. MetaNetX MNXR69804.
- 1-isotetradecanoyl-sn-glycerol 3-phosphate (12-methyl-tridecanoyl, iso-C14) + fa1coa,Iso-C14:0 CoA Isotetradecanoyl-CoA => CoA + H+ + 1,2-diisotetradecanoyl-sn-glycerol 3-phosphate (12-methyl-tridecanoyl, iso-C14) in the cytosol. isotetradecanoyl-1-acylglycerol-3-phosphate O-acyltransferase (EC 2.3.1.51), encoded by WP_002858620.1 or CJE114_RS02020. MetaNetX MNXR28673.
- CTP + H+ + 1,2-diisotetradecanoyl-sn-glycerol 3-phosphate (12-methyl-tridecanoyl, iso-C14) => CDP-1,2-diisotetradecanoylglycerol (12-methyl-tridecanoyl, iso-C14) + Diphosphate in the cytosol. isotetradecanoyl-phosphatidate cytidylyltransferase (EC 2.7.7.41), encoded by WP_002875974.1 or CJE114_RS05550. MetaNetX MNXR80503.
- CDP-1,2-diisotetradecanoylglycerol (12-methyl-tridecanoyl, iso-C14) + Glycerol 3-phosphate => CMP + H+ + Phosphatidylglycerophosphate (12-methyltridecanoyl, iso-C14) in the cytosol. isotetradecanoyl-CDPdiacylglycerolsn-glycerol-3-phosphate 3-phosphatidyltransferase (EC 2.7.8.5), encoded by WP_002869472.1 or CJE114_RS06000. MetaNetX MNXR28718.
- H2O + Phosphatidylglycerophosphate (12-methyltridecanoyl, iso-C14) => Phosphatidylglycerol (12-methyltridecanoyl, iso-C14) + phosphate in the cytosol. isotetradecanoyl-Phosphatidylglycerophosphate phosphohydrolase (EC 3.1.3.27), encoded by CJE114_RS02225 or WP_002851418.1. MetaNetX MNXR28724.
- CDP-1,2-diisotetradecanoylglycerol (12-methyl-tridecanoyl, iso-C14) + L-serine => CMP + H+ + Phosphatidylserine (12-methyl-tridecanoyl, iso-C14) in the cytosol. isotetradecanoyl-CDPdiacylglycerol-serine O-phosphatidyltransferase (EC 2.7.8.8), encoded by CJE114_RS03265 or WP_002876147.1. MetaNetX MNXR28685.
- H+ + Phosphatidylserine (12-methyl-tridecanoyl, iso-C14) => CO2 + Phosphatidylethanolamine (12-methyl-tridecanoyl, iso-C14) in the cytosol. isotetradecanoyl-phosphatidylserine decarboxylase (EC 4.1.1.65), encoded by WP_002876146.1 or CJE114_RS08425 or WP_002859524.1. MetaNetX MNXR28691.
- Glycerol 3-phosphate + H+ + fa1coa,Iso-C14:0 CoA Isotetradecanoyl-CoA => 1-isotetradecanoyl-sn-glycerol 3-phosphate (12-methyl-tridecanoyl, iso-C14) + CoA in the cytosol. isotetradecanoyl-glycerol-3-phosphate O-acyltransferase (EC 2.3.1.15), encoded by WP_002860289.1 or (CJE114_RS07750 and CJE114_RS02620). MetaNetX MNXR28664.
- 1-isopentadecanoyl-sn-glycerol 3-phosphate (13-methyl-tetradecanoyl, iso-C15) + fa3coa,Iso-C15:0 CoA Isopentadecanoyl-CoA => CoA + H+ + 1,2-diisopentadecanoyl-sn-glycerol 3-phosphate (13-methyl-tetradecanoyl, iso-C15) in the cytosol. isopentadecanoyl-1-acylglycerol-3-phosphate O-acyltransferase (EC 2.3.1.51), encoded by CJE114_RS02020 or WP_002858620.1. MetaNetX MNXR28674.
- CTP + H+ + 1,2-diisopentadecanoyl-sn-glycerol 3-phosphate (13-methyl-tetradecanoyl, iso-C15) => CDP-1,2-diisopentadecanoylglycerol (13-methyl-tetradecanoyl, iso-C15) + Diphosphate in the cytosol. isopentadecanoyl-phosphatidate cytidylyltransferase (EC 2.7.7.41), encoded by CJE114_RS05550 or WP_002875974.1. MetaNetX MNXR80504.
- CDP-1,2-diisopentadecanoylglycerol (13-methyl-tetradecanoyl, iso-C15) + Glycerol 3-phosphate => CMP + H+ + Phosphatidylglycerophosphate (13-methyltetradecanoyl, iso-C15) in the cytosol. isopentadecanoyl-CDPdiacylglycerolsn-glycerol-3-phosphate 3-phosphatidyltransferase (EC 2.7.8.5), encoded by CJE114_RS06000 or WP_002869472.1. MetaNetX MNXR28719.
- H2O + Phosphatidylglycerophosphate (13-methyltetradecanoyl, iso-C15) => Phosphatidylglycerol (13-methyltetradecanoyl, iso-C15) + phosphate in the cytosol. isopentadecanoyl-Phosphatidylglycerophosphate phosphohydrolase (EC 3.1.3.27), encoded by CJE114_RS02225 or WP_002851418.1. MetaNetX MNXR28725.
- CDP-1,2-diisopentadecanoylglycerol (13-methyl-tetradecanoyl, iso-C15) + L-serine => CMP + H+ + Phosphatidylserine (13-methyl-tetradecanoyl, iso-C15) in the cytosol. isopentadecanoyl-CDPdiacylglycerol-serine O-phosphatidyltransferase (EC 2.7.8.8), encoded by WP_002876147.1 or CJE114_RS03265. MetaNetX MNXR28686.
- H+ + Phosphatidylserine (13-methyl-tetradecanoyl, iso-C15) => CO2 + Phosphatidylethanolamine (13-methyl-tetradecanoyl, iso-C15) in the cytosol. isopentadecanoyl-phosphatidylserine decarboxylase (EC 4.1.1.65), encoded by WP_002876146.1 or WP_002859524.1 or CJE114_RS08425. MetaNetX MNXR28692.
- Glycerol 3-phosphate + H+ + fa3coa,Iso-C15:0 CoA Isopentadecanoyl-CoA => 1-isopentadecanoyl-sn-glycerol 3-phosphate (13-methyl-tetradecanoyl, iso-C15) + CoA in the cytosol. isopentadecanoyl-glycerol-3-phosphate O-acyltransferase (EC 2.3.1.15), encoded by WP_002860289.1 or (CJE114_RS07750 and CJE114_RS02620). MetaNetX MNXR28665.
- 1-isoheptadecanoyl-sn-glycerol 3-phosphate (15-methyl-hexadecanoyl, iso-C17) + fa11coa, Iso-C17:0 CoA Isoheptadecanoyl-CoA => CoA + 1,2-diisoheptadecanoyl-sn-glycerol 3-phosphate (15-methyl-hexadecanoyl, iso-C17) in the cytosol. isoheptadecanoyl-1-acylglycerol-3-phosphate O-acyltransferase (EC 2.3.1.51), encoded by CJE114_RS02020 or WP_002858620.1. MetaNetX MNXR28672.
- CTP + H+ + 1,2-diisoheptadecanoyl-sn-glycerol 3-phosphate (15-methyl-hexadecanoyl, iso-C17) => CDP-1,2-diisoheptadecanoylglycerol (15-methyl-hexadecanoyl, iso-C17) + Diphosphate in the cytosol. isoheptadecanoyl-phosphatidate cytidylyltransferase (EC 2.7.7.41), encoded by WP_002875974.1 or CJE114_RS05550. MetaNetX MNXR80501.
- CDP-1,2-diisoheptadecanoylglycerol (15-methyl-hexadecanoyl, iso-C17) + Glycerol 3-phosphate => CMP + H+ + Phosphatidylglycerophosphate (15-methyl-hexadecanoyl, iso-C17) in the cytosol. isoheptadecanoyl-CDPdiacylglycerolsn-glycerol-3-phosphate 3-phosphatidyltransferase (EC 2.7.8.5), encoded by CJE114_RS06000 or WP_002869472.1. MetaNetX MNXR28716.
- H2O + Phosphatidylglycerophosphate (15-methyl-hexadecanoyl, iso-C17) => Phosphatidylglycerol (15-methyl-hexadecanoyl, iso-C17) + phosphate in the cytosol. isoheptadecanoyl-Phosphatidylglycerophosphate phosphohydrolase (EC 3.1.3.27), encoded by CJE114_RS02225 or WP_002851418.1. MetaNetX MNXR28722.
- CDP-1,2-diisoheptadecanoylglycerol (15-methyl-hexadecanoyl, iso-C17) + L-serine => CMP + H+ + Phosphatidylserine (15-methyl-hexadecanoyl, iso-C17) in the cytosol. isoheptadecanoyl-CDPdiacylglycerol-serine O-phosphatidyltransferase (EC 2.7.8.8), encoded by WP_002876147.1 or CJE114_RS03265. MetaNetX MNXR28683.
- H+ + Phosphatidylserine (15-methyl-hexadecanoyl, iso-C17) => CO2 + Phosphatidylethanolamine (15-methyl-hexadecanoyl, iso-C17) in the cytosol. isoheptadecanoyl-phosphatidylserine decarboxylase (EC 4.1.1.65), encoded by WP_002876146.1 or CJE114_RS08425 or WP_002859524.1. MetaNetX MNXR28689.
- Glycerol 3-phosphate + fa11coa, Iso-C17:0 CoA Isoheptadecanoyl-CoA => 1-isoheptadecanoyl-sn-glycerol 3-phosphate (15-methyl-hexadecanoyl, iso-C17) + CoA in the cytosol. isoheptadecanoyl-glycerol-3-phosphate O-acyltransferase (EC 2.3.1.15), encoded by WP_002860289.1 or (CJE114_RS07750 and CJE114_RS02620). MetaNetX MNXR28662.
- 1-isohexadecanoyl-sn-glycerol 3-phosphate (14-methyl-pentadecanoyl, iso-C16) + fa6coa,Iso-C16:0 CoA Isohexadecanoyl-CoA => CoA + H+ + 1,2-diisohexadecanoyl-sn-glycerol 3-phosphate (14-methyl-pentadecanoyl, iso-C16) in the cytosol. isohexadecanoyl-1-acylglycerol-3-phosphate O-acyltransferase (EC 2.3.1.51), encoded by CJE114_RS02020 or WP_002858620.1. MetaNetX MNXR28676.
- CTP + H+ + 1,2-diisohexadecanoyl-sn-glycerol 3-phosphate (14-methyl-pentadecanoyl, iso-C16) => CDP-1,2-diisohexadecanoylglycerol (14-methyl-pentadecanoyl, iso-C16) + Diphosphate in the cytosol. isohexadecanoyl-phosphatidate cytidylyltransferase (EC 2.7.7.41), encoded by WP_002875974.1 or CJE114_RS05550. MetaNetX MNXR80506.
- CDP-1,2-diisohexadecanoylglycerol (14-methyl-pentadecanoyl, iso-C16) + Glycerol 3-phosphate => CMP + H+ + Phosphatidylglycerophosphate (14-methylpentadecanoyl, iso-C16) in the cytosol. isohexadecanoyl-CDPdiacylglycerolsn-glycerol-3-phosphate 3-phosphatidyltransferase (EC 2.7.8.5), encoded by CJE114_RS06000 or WP_002869472.1. MetaNetX MNXR28721.
- H2O + Phosphatidylglycerophosphate (14-methylpentadecanoyl, iso-C16) => Phosphatidylglycerol (14-methylpentadecanoyl, iso-C16) + phosphate in the cytosol. isohexadecanoyl-Phosphatidylglycerophosphate phosphohydrolase (EC 3.1.3.27), encoded by CJE114_RS02225 or WP_002851418.1. MetaNetX MNXR28727.
- CDP-1,2-diisohexadecanoylglycerol (14-methyl-pentadecanoyl, iso-C16) + L-serine => CMP + H+ + Phosphatidylserine (14-methyl-pentadecanoyl, iso-C16) in the cytosol. isohexadecanoyl-CDPdiacylglycerol-serine O-phosphatidyltransferase (EC 2.7.8.8), encoded by CJE114_RS03265 or WP_002876147.1. MetaNetX MNXR28688.
- H+ + Phosphatidylserine (14-methyl-pentadecanoyl, iso-C16) => CO2 + Phosphatidylethanolamine (14-methyl-pentadecanoyl, iso-C16) in the cytosol. isohexadecanoyl-phosphatidylserine decarboxylase (EC 4.1.1.65), encoded by CJE114_RS08425 or WP_002859524.1 or WP_002876146.1. MetaNetX MNXR28694.
- Glycerol 3-phosphate + H+ + fa6coa,Iso-C16:0 CoA Isohexadecanoyl-CoA => 1-isohexadecanoyl-sn-glycerol 3-phosphate (14-methyl-pentadecanoyl, iso-C16) + CoA in the cytosol. isohexadecanoyl-glycerol-3-phosphate O-acyltransferase (EC 2.3.1.15), encoded by WP_002860289.1 or (CJE114_RS07750 and CJE114_RS02620). MetaNetX MNXR28667.
- 1-anteisopentadecanoyl-sn-glycerol 3-phosphate (12-methyl-tetradecanoyl, anteiso-C15) + fa4coa,Anteiso-C15:0 CoA Anteisopentadecanoyl-CoA => CoA + H+ + 1,2-dianteisopentadecanoyl-sn-glycerol 3-phosphate (12-methyl-tetradecanoyl, anteiso-C15) in the cytosol. anteisopentadecanoyl-1-acylglycerol-3-phosphate O-acyltransferase (EC 2.3.1.51), encoded by WP_002858620.1 or CJE114_RS02020. MetaNetX MNXR28675.
- CTP + H+ + 1,2-dianteisopentadecanoyl-sn-glycerol 3-phosphate (12-methyl-tetradecanoyl, anteiso-C15) => CDP-1,2-dianteisopentadecanoylglycerol (12-methyl-tetradecanoyl, anteiso-C15) + Diphosphate in the cytosol. anteisopentadecanoyl-phosphatidate cytidylyltransferase (EC 2.7.7.41), encoded by CJE114_RS05550 or WP_002875974.1. MetaNetX MNXR80505.
- CDP-1,2-dianteisopentadecanoylglycerol (12-methyl-tetradecanoyl, anteiso-C15) + Glycerol 3-phosphate => CMP + H+ + Phosphatidylglycerophosphate (12-methyl-tetradecanoyl, anteiso-C15) in the cytosol. anteisopentadecanoyl-CDPdiacylglycerolsn-glycerol-3-phosphate 3-phosphatidyltransferase (EC 2.7.8.5), encoded by CJE114_RS06000 or WP_002869472.1. MetaNetX MNXR28720.
- H2O + Phosphatidylglycerophosphate (12-methyl-tetradecanoyl, anteiso-C15) => Phosphatidylglycerol (12-methyl-tetradecanoyl, anteiso-C15) + phosphate in the cytosol. anteisopentadecanoyl-Phosphatidylglycerophosphate phosphohydrolase (EC 3.1.3.27), encoded by CJE114_RS02225 or WP_002851418.1. MetaNetX MNXR28726.
- CDP-1,2-dianteisopentadecanoylglycerol (12-methyl-tetradecanoyl, anteiso-C15) + L-serine => CMP + H+ + Phosphatidylserine (12-methyl-tetradecanoyl, anteiso-C15) in the cytosol. anteisopentadecanoyl-CDPdiacylglycerol-serine O-phosphatidyltransferase (EC 2.7.8.8), encoded by CJE114_RS03265 or WP_002876147.1. MetaNetX MNXR28687.
- H+ + Phosphatidylserine (12-methyl-tetradecanoyl, anteiso-C15) => CO2 + Phosphatidylethanolamine (12-methyl-tetradecanoyl, anteiso-C15) in the cytosol. anteisopentadecanoyl-phosphatidylserine decarboxylase (EC 4.1.1.65), encoded by WP_002859524.1 or CJE114_RS08425 or WP_002876146.1. MetaNetX MNXR28693.
- fa4coa,Anteiso-C15:0 CoA Anteisopentadecanoyl-CoA + Glycerol 3-phosphate + H+ => 1-anteisopentadecanoyl-sn-glycerol 3-phosphate (12-methyl-tetradecanoyl, anteiso-C15) + CoA in the cytosol. anteisopentadecanoyl-glycerol-3-phosphate O-acyltransferase (EC 2.3.1.15), encoded by WP_002860289.1 or (CJE114_RS07750 and CJE114_RS02620). MetaNetX MNXR28666.
- 1-anteisoheptadecanoyl-sn-glycerol 3-phosphate (14-methyl-hexadecanoyl, anteiso-C17) + fa12coa,Anteiso-C17:0 CoA Anteisoheptadecanoyl-CoA => CoA + 1,2-dianteisoheptadecanoyl-sn-glycerol 3-phosphate (14-methyl-hexadecanoyl, anteiso-C17) in the cytosol. anteisoheptadecanoyl-1-acylglycerol-3-phosphate O-acyltransferase (EC 2.3.1.51), encoded by WP_002858620.1 or CJE114_RS02020. MetaNetX MNXR28671.
- CTP + H+ + 1,2-dianteisoheptadecanoyl-sn-glycerol 3-phosphate (14-methyl-hexadecanoyl, anteiso-C17) => CDP-1,2-dianteisoheptadecanoylglycerol (14-methyl-hexadecanoyl, anteiso-C17) + Diphosphate in the cytosol. anteisoheptadecanoyl-phosphatidate cytidylyltransferase (EC 2.7.7.41), encoded by WP_002875974.1 or CJE114_RS05550. MetaNetX MNXR80502.
- CDP-1,2-dianteisoheptadecanoylglycerol (14-methyl-hexadecanoyl, anteiso-C17) + Glycerol 3-phosphate => CMP + H+ + Phosphatidylglycerophosphate (14-methyl-hexadecanoyl, anteiso-C17) in the cytosol. anteisoheptadecanoyl-CDPdiacylglycerolsn-glycerol-3-phosphate 3-phosphatidyltransferase (EC 2.7.8.5), encoded by WP_002869472.1 or CJE114_RS06000. MetaNetX MNXR28717.
- H2O + Phosphatidylglycerophosphate (14-methyl-hexadecanoyl, anteiso-C17) => Phosphatidylglycerol (14-methyl-hexadecanoyl, anteiso-C17) + phosphate in the cytosol. anteisoheptadecanoyl-Phosphatidylglycerophosphate phosphohydrolase (EC 3.1.3.27), encoded by CJE114_RS02225 or WP_002851418.1. MetaNetX MNXR28723.
- CDP-1,2-dianteisoheptadecanoylglycerol (14-methyl-hexadecanoyl, anteiso-C17) + L-serine => CMP + H+ + Phosphatidylserine (14-methyl-hexadecanoyl, anteiso-C17) in the cytosol. anteisoheptadecanoyl-CDPdiacylglycerol-serine O-phosphatidyltransferase (EC 2.7.8.8), encoded by CJE114_RS03265 or WP_002876147.1. MetaNetX MNXR28684.
- H+ + Phosphatidylserine (14-methyl-hexadecanoyl, anteiso-C17) => CO2 + Phosphatidylethanolamine (14-methyl-hexadecanoyl, anteiso-C17) in the cytosol. anteisoheptadecanoyl-phosphatidylserine decarboxylase (EC 4.1.1.65), encoded by WP_002859524.1 or CJE114_RS08425 or WP_002876146.1. MetaNetX MNXR28690.
- fa12coa,Anteiso-C17:0 CoA Anteisoheptadecanoyl-CoA + Glycerol 3-phosphate => 1-anteisoheptadecanoyl-sn-glycerol 3-phosphate (14-methyl-hexadecanoyl, anteiso-C17) + CoA in the cytosol. anteisoheptadecanoyl-glycerol-3-phosphate O-acyltransferase (EC 2.3.1.15), encoded by WP_002860289.1 or (CJE114_RS02620 and CJE114_RS07750). MetaNetX MNXR28663.
- N-Acyl-L-amino acid + H2O <=> R total + H+ + L-2-Amino acid in the cytosol. N-Acyl-L-amino-acid amidohydrolase, encoded by WP_002875942.1.
- ATP + CoA + Pimelate => AMP + Pimeloyl-CoA + Diphosphate in the cytosol. 6-carboxyhexanoate-CoA ligase (EC 6.2.1.14), no gene assigned. MetaNetX MNXR1141.
- Choline + NADP+ <=> betaine aldehyde + H+ + NADPH in the cytosol. Choline dehydrogenase (NADP), encoded by WP_002876296.1 or CJE114_RS00990.
- 1,2-Diacyl-sn-glycerol (didodecanoyl, n-C12:0) + ATP => ADP + H+ + 1,2-didodecanoyl-sn-glycerol 3-phosphate in the cytosol. diacylglycerol kinase (n-C12:0) (EC 2.7.1.107), encoded by CJE114_RS03120 or WP_002876164.1. MetaNetX MNXR94179.
- CTP + H+ + 1,2-didodecanoyl-sn-glycerol 3-phosphate => CDP-1,2-didodecanoylglycerol + Diphosphate in the cytosol. CDP-diacylglycerol synthetase (n-C12:0) (EC 2.7.7.41), encoded by WP_002875974.1 or CJE114_RS05550. MetaNetX MNXR68647.
- CDP-1,2-didodecanoylglycerol + Glycerol 3-phosphate => CMP + H+ + Phosphatidylglycerophosphate (didodecanoyl, n-C12:0) in the cytosol. Phosphatidylglycerol synthase (n-C12:0) (EC 2.7.8.5), encoded by WP_002869472.1 or CJE114_RS06000. MetaNetX MNXR69692.
- H2O + Phosphatidylglycerophosphate (didodecanoyl, n-C12:0) => Phosphatidylglycerol (didodecanoyl, n-C12:0) + phosphate in the cytosol. phosphatidylglycerol phosphate phosphatase (n-C14:0) (EC 3.1.3.27), encoded by CJE114_RS02225 or WP_002851418.1. MetaNetX MNXR69680.
- CDP-1,2-didodecanoylglycerol + L-serine => CMP + H+ + phosphatidylserine (didodecanoyl, n-C12:0) in the cytosol. Phosphatidylserine syntase (n-C12:0) (EC 2.7.8.8), encoded by WP_002876147.1 or CJE114_RS03265. MetaNetX MNXR69812.
- H+ + phosphatidylserine (didodecanoyl, n-C12:0) => CO2 + phosphatidylethanolamine (didodecanoyl, n-C12:0) in the cytosol. Phosphatidylserine decarboxylase (n-C12:0) (EC 4.1.1.65), encoded by WP_002876146.1 or CJE114_RS08425 or WP_002859524.1. MetaNetX MNXR84034.
- 1,2-Diacyl-sn-glycerol (ditetradecanoyl, n-C14:0) + ATP => ADP + H+ + 1,2-ditetradecanoyl-sn-glycerol 3-phosphate in the cytosol. diacylglycerol kinase (n-C14:0) (EC 2.7.1.107), encoded by WP_002876164.1 or CJE114_RS03120. MetaNetX MNXR94180.
- 1,2-Diacyl-sn-glycerol (ditetradec-7-enoyl, n-C14:1) + ATP => ADP + H+ + 1,2-ditetradec-7-enoyl-sn-glycerol 3-phosphate in the cytosol. diacylglycerol kinase (n-C14:1) (EC 2.7.1.107), encoded by CJE114_RS03120 or WP_002876164.1. MetaNetX MNXR94181.
- CTP + H+ + 1,2-ditetradec-7-enoyl-sn-glycerol 3-phosphate => CDP-1,2-ditetradec-7-enoylglycerol + Diphosphate in the cytosol. CDP-diacylglycerol synthetase (n-C14:1) (EC 2.7.7.41), encoded by WP_002875974.1 or CJE114_RS05550. MetaNetX MNXR68649.
- CDP-1,2-ditetradec-7-enoylglycerol + Glycerol 3-phosphate => CMP + H+ + Phosphatidylglycerophosphate (ditetradec-7-enoyl, n-C14:1) in the cytosol. Phosphatidylglycerol synthase (n-C14:1) (EC 2.7.8.5), encoded by WP_002869472.1 or CJE114_RS06000. MetaNetX MNXR69694.
- H2O + Phosphatidylglycerophosphate (ditetradec-7-enoyl, n-C14:1) => Phosphatidylglycerol (ditetradec-7-enoyl, n-C14:1) + phosphate in the cytosol. phosphatidylglycerol phosphate phosphatase (n-C14:1) (EC 3.1.3.27), encoded by CJE114_RS02225 or WP_002851418.1. MetaNetX MNXR94244.
- CDP-1,2-ditetradec-7-enoylglycerol + L-serine => CMP + H+ + phosphatidylserine (ditetradec-7-enoyl, n-C14:1) in the cytosol. Phosphatidylserine syntase (n-C14:1) (EC 2.7.8.8), encoded by WP_002876147.1 or CJE114_RS03265. MetaNetX MNXR69814.
- H+ + phosphatidylserine (ditetradec-7-enoyl, n-C14:1) => CO2 + phosphatidylethanolamine (ditetradec-7-enoyl, n-C14:1) in the cytosol. Phosphatidylserine decarboxylase (n-C14:1) (EC 4.1.1.65), encoded by WP_002859524.1 or CJE114_RS08425 or WP_002876146.1. MetaNetX MNXR94266.
- 1,2-Diacyl-sn-glycerol (dihexadecanoyl, n-C16:0) + ATP => ADP + H+ + 1,2-dihexadecanoyl-sn-glycerol 3-phosphate in the cytosol. diacylglycerol kinase (n-C16:0) (EC 2.7.1.107), encoded by CJE114_RS03120 or WP_002876164.1. MetaNetX MNXR82117.
- 1,2-Diacyl-sn-glycerol (dihexadec-9-enoyl, n-C16:1) + ATP => ADP + H+ + 1,2-dihexadec-9-enoyl-sn-glycerol 3-phosphate in the cytosol. diacylglycerol kinase (n-C16:1) (EC 2.7.1.107), encoded by WP_002876164.1 or CJE114_RS03120. MetaNetX MNXR94182.
- CTP + H+ + 1,2-dihexadec-9-enoyl-sn-glycerol 3-phosphate => CDP-1,2-dihexadec-9-enoylglycerol + Diphosphate in the cytosol. CDP-diacylglycerol synthetase (n-C16:1) (EC 2.7.7.41), encoded by CJE114_RS05550 or WP_002875974.1. MetaNetX MNXR68652.
- CDP-1,2-dihexadec-9-enoylglycerol + Glycerol 3-phosphate => CMP + H+ + Phosphatidylglycerophosphate (dihexadec-9-enoyl, n-C16:1) in the cytosol. Phosphatidylglycerol synthase (n-C16:1) (EC 2.7.8.5), encoded by CJE114_RS06000 or WP_002869472.1. MetaNetX MNXR69697.
- H2O + Phosphatidylglycerophosphate (dihexadec-9-enoyl, n-C16:1) => Phosphatidylglycerol (dihexadec-9-enoyl, n-C16:1) + phosphate in the cytosol. phosphatidylglycerol phosphate phosphatase (n-C16:1) (EC 3.1.3.27), encoded by WP_002851418.1 or CJE114_RS02225. MetaNetX MNXR69685.
- CDP-1,2-dihexadec-9-enoylglycerol + L-serine => CMP + H+ + phosphatidylserine (dihexadec-9-enoyl, n-C16:1) in the cytosol. Phosphatidylserine syntase (n-C16:1) (EC 2.7.8.8), encoded by CJE114_RS03265 or WP_002876147.1. MetaNetX MNXR69816.
- H+ + phosphatidylserine (dihexadec-9-enoyl, n-C16:1) => CO2 + phosphatidylethanolamine (dihexadec-9enoyl, n-C16:1) in the cytosol. Phosphatidylserine decarboxylase (n-C16:1) (EC 4.1.1.65), encoded by CJE114_RS08425 or WP_002859524.1 or WP_002876146.1. MetaNetX MNXR84036.
- 1,2-Diacyl-sn-glycerol (dioctadecanoyl, n-C18:0) + ATP => ADP + H+ + 1,2-dioctadecanoyl-sn-glycerol 3-phosphate in the cytosol. diacylglycerol kinase (n-C18:0) (EC 2.7.1.107), encoded by WP_002876164.1 or CJE114_RS03120. MetaNetX MNXR94183.
- 1,2-Diacyl-sn-glycerol (dioctadec-11-enoyl, n-C18:1) + ATP => ADP + H+ + 1,2-dioctadec-11-enoyl-sn-glycerol 3-phosphate in the cytosol. diacylglycerol kinase (n-C18:1) (EC 2.7.1.107), encoded by WP_002876164.1 or CJE114_RS03120. MetaNetX MNXR94184.
- CTP + H+ + 1,2-dioctadec-11-enoyl-sn-glycerol 3-phosphate => CDP-1,2-dioctadec-11-enoylglycerol + Diphosphate in the cytosol. CDP-diacylglycerol synthetase (n-C18:1) (EC 2.7.7.41), encoded by CJE114_RS05550 or WP_002875974.1. MetaNetX MNXR68654.
- CDP-1,2-dioctadec-11-enoylglycerol + Glycerol 3-phosphate => CMP + H+ + Phosphatidylglycerophosphate (dioctadec-11-enoyl, n-C18:1) in the cytosol. Phosphatidylglycerol synthase (n-C18:1) (EC 2.7.8.5), encoded by WP_002869472.1 or CJE114_RS06000. MetaNetX MNXR69699.
- H2O + Phosphatidylglycerophosphate (dioctadec-11-enoyl, n-C18:1) => Phosphatidylglycerol (dioctadec-11-enoyl, n-C18:1) + phosphate in the cytosol. phosphatidylglycerol phosphate phosphatase (n-C18:1) (EC 3.1.3.27), encoded by CJE114_RS02225 or WP_002851418.1. MetaNetX MNXR69687.
- CDP-1,2-dioctadec-11-enoylglycerol + L-serine => CMP + H+ + phosphatidylserine (dioctadec-11-enoyl, n-C18:1) in the cytosol. Phosphatidylserine syntase (n-C18:1) (EC 2.7.8.8), encoded by CJE114_RS03265 or WP_002876147.1. MetaNetX MNXR69818.
- H+ + phosphatidylserine (dioctadec-11-enoyl, n-C18:1) => CO2 + phosphatidylethanolamine (dioctadec-11-enoyl, n-C18:1) in the cytosol. Phosphatidylserine decarboxylase (n-C18:1) (EC 4.1.1.65), encoded by WP_002876146.1 or CJE114_RS08425 or WP_002859524.1. MetaNetX MNXR69807.
- (2-Aminoethyl)phosphonate + CTP + H+ => CMP-2-aminoethylphosphonate + Diphosphate in the cytosol. Ethanolamine-Phosphate Cytidylyltransferase (EC 2.7.7.14), encoded by CJE114_RS05290.
- Dodecanoyl-ACP (n-C12:0ACP) + Glycerol 3-phosphate => 1-acyl-sn-glycerol 3-phosphate(2-) + acyl carrier protein in the cytosol. glycerol-3-phosphate acyltransferase (C12:0) (EC 2.3.1.15), encoded by WP_002860289.1 or (CJE114_RS02620 and CJE114_RS07750). MetaNetX MNXR55513.
- 1-acyl-sn-glycerol 3-phosphate(2-) + Dodecanoyl-ACP (n-C12:0ACP) => acyl carrier protein + 1,2-didodecanoyl-sn-glycerol 3-phosphate in the cytosol. 1-tetradecanoyl-sn-glycerol 3-phosphate O-acyltransferase (n-C12:0) (EC 2.3.1.51), encoded by WP_002858620.1 or CJE114_RS02020. MetaNetX MNXR68311.
- Glycerol 3-phosphate + Myristoyl-ACP (n-C14:0ACP) => 1-tetradecanoyl-sn-glycerol 3-phosphate + acyl carrier protein in the cytosol. glycerol-3-phosphate acyltransferase (C14:0) (EC 2.3.1.15), encoded by WP_002860289.1 or (CJE114_RS02620 and CJE114_RS07750). MetaNetX MNXR69065.
- 1-tetradecanoyl-sn-glycerol 3-phosphate + Myristoyl-ACP (n-C14:0ACP) => acyl carrier protein + 1,2-ditetradecanoyl-sn-glycerol 3-phosphate in the cytosol. 1-tetradecanoyl-sn-glycerol 3-phosphate O-acyltransferase (n-C14:0) (EC 2.3.1.51), encoded by CJE114_RS02020 or WP_002858620.1. MetaNetX MNXR81582.
- Glycerol 3-phosphate + cis-tetradec-7-enoyl-[acyl-carrier protein] (n-C14:1) => 1-tetradec-7-enoyl-sn-glycerol 3-phosphate + acyl carrier protein in the cytosol. glycerol-3-phosphate acyltransferase (C14:1) (EC 2.3.1.15), encoded by WP_002860289.1 or (CJE114_RS02620 and CJE114_RS07750). MetaNetX MNXR69066.
- 1-tetradec-7-enoyl-sn-glycerol 3-phosphate + cis-tetradec-7-enoyl-[acyl-carrier protein] (n-C14:1) => acyl carrier protein + 1,2-ditetradec-7-enoyl-sn-glycerol 3-phosphate in the cytosol. 1-tetradec-7-enoyl-sn-glycerol 3-phosphate O-acyltransferase (n-C14:1) (EC 2.3.1.51), encoded by CJE114_RS02020 or WP_002858620.1. MetaNetX MNXR68313.
- Glycerol 3-phosphate + Palmitoyl-ACP (n-C16:0ACP) => 1-hexadecanoyl-sn-glycerol 3-phosphate + acyl carrier protein in the cytosol. glycerol-3-phosphate acyltransferase (C16:0) (EC 2.3.1.15), encoded by WP_002860289.1 or (CJE114_RS07750 and CJE114_RS02620). MetaNetX MNXR69067.
- 1-hexadecanoyl-sn-glycerol 3-phosphate + Palmitoyl-ACP (n-C16:0ACP) => acyl carrier protein + 1,2-dihexadecanoyl-sn-glycerol 3-phosphate in the cytosol. 1-hexadecanoyl-sn-glycerol 3-phosphate O-acyltransferase (n-C16:0) (EC 2.3.1.51), encoded by CJE114_RS02020 or WP_002858620.1. MetaNetX MNXR81583.
- Glycerol 3-phosphate + cis-hexadec-9-enoyl-[acyl-carrier protein] (n-C16:1) => 1-hexadec-9-enoyl-sn-glycerol 3-phosphate + acyl carrier protein in the cytosol. glycerol-3-phosphate acyltransferase (C16:1) (EC 2.3.1.15), encoded by WP_002860289.1 or (CJE114_RS07750 and CJE114_RS02620). MetaNetX MNXR82925.
- 1-hexadec-9-enoyl-sn-glycerol 3-phosphate + cis-hexadec-9-enoyl-[acyl-carrier protein] (n-C16:1) => acyl carrier protein + 1,2-dihexadec-9-enoyl-sn-glycerol 3-phosphate in the cytosol. 1-hexadec-7-enoyl-sn-glycerol 3-phosphate O-acyltransferase (n-C16:1) (EC 2.3.1.51), encoded by WP_002858620.1 or CJE114_RS02020. MetaNetX MNXR81585.
- Glycerol 3-phosphate + Octadecanoyl-ACP (n-C18:0ACP) => 1-octadecanoyl-sn-glycerol 3-phosphate + acyl carrier protein in the cytosol. glycerol-3-phosphate acyltransferase (C18:0) (EC 2.3.1.15), encoded by WP_002860289.1 or (CJE114_RS07750 and CJE114_RS02620). MetaNetX MNXR82926.
- 1-octadecanoyl-sn-glycerol 3-phosphate + Octadecanoyl-ACP (n-C18:0ACP) => acyl carrier protein + 1,2-dioctadecanoyl-sn-glycerol 3-phosphate in the cytosol. 1-octadecanoyl-sn-glycerol 3-phosphate O-acyltransferase (n-C18:0) (EC 2.3.1.51), encoded by WP_002858620.1 or CJE114_RS02020. MetaNetX MNXR81586.
- Glycerol 3-phosphate + cis-octadec-11-enoyl-[acyl-carrier protein] (n-C18:1) => 1-octadec-11-enoyl-sn-glycerol 3-phosphate + acyl carrier protein in the cytosol. glycerol-3-phosphate acyltransferase (C18:1) (EC 2.3.1.15), encoded by WP_002860289.1 or (CJE114_RS02620 and CJE114_RS07750). MetaNetX MNXR82928.
- 1-octadec-11-enoyl-sn-glycerol 3-phosphate + cis-octadec-11-enoyl-[acyl-carrier protein] (n-C18:1) => acyl carrier protein + 1,2-dioctadec-11-enoyl-sn-glycerol 3-phosphate in the cytosol. 1-octadec-7-enoyl-sn-glycerol 3-phosphate O-acyltransferase (n-C18:1) (EC 2.3.1.51), encoded by CJE114_RS02020 or WP_002858620.1. MetaNetX MNXR81588.
- Glycerol 3-phosphate + NAD+ <=> Dihydroxyacetone phosphate + H+ + NADH in the cytosol. Glycerol-3-Phosphate Dehydrogenase (NAD) (EC 1.1.1.94), encoded by CJE114_RS05790 or CJE114_RS05790. MetaNetX MNXR2438.
- Acyl coenzyme A + Dihydroxyacetone phosphate <=> 1-acylglycerone 3-phosphate(2-) + CoA + H+ in the cytosol. Acyl-CoA:glycerone-phosphate O-acyltransferase, encoded by WP_002783526.1 or CJE114_RS04120.
- Glycerol 3-phosphate + NADP+ => Dihydroxyacetone phosphate + H+ + NADPH in the cytosol. glycerol-3-phosphate dehydrogenase (NADP) (EC 1.1.1.94), encoded by CJE114_RS05790 or CJE114_RS05790. Rhea 11099; KEGG R00844; MetaNetX MNXR99877.
- cholesterol + Phosphatidylcholine => lysophosphatidylcholine + cholesterol ester in the cytosol. Phosphatidylcholine:Sterol O-Acyltransferase (EC 2.3.1.43), encoded by CJE114_RS02505 or WP_002876223.1. Rhea 21207; KEGG R02114.
- 2-Acyl-Sn-Glycero-3-Phosphocholine <=> lysophosphatidylcholine in the cytosol. Lysolecithin 2,3-acylmutase, encoded by WP_002875815.1 or CJE114_RS07760 or CJE114_RS05275.
- 1,2-Dianteisoheptadecanoyl-sn-glycerol + ATP => ADP + H+ + 1,2-dianteisoheptadecanoyl-sn-glycerol 3-phosphate (14-methyl-hexadecanoyl, anteiso-C17) in the cytosol. anteisoheptadecanoyl-Diacylglycerol kinase (EC 2.7.1.107), encoded by CJE114_RS03120 or WP_002876164.1. MetaNetX MNXR28711.
- 1,2-Dianteisopentadecanoyl-sn-glycerol + ATP => ADP + H+ + 1,2-dianteisopentadecanoyl-sn-glycerol 3-phosphate (12-methyl-tetradecanoyl, anteiso-C15) in the cytosol. anteisopentadecanoyl-Diacylglycerol kinase (EC 2.7.1.107), encoded by CJE114_RS03120 or WP_002876164.1. MetaNetX MNXR28714.
- 1,2-Diisoheptadecanoyl-sn-glycerol + ATP => ADP + H+ + 1,2-diisoheptadecanoyl-sn-glycerol 3-phosphate (15-methyl-hexadecanoyl, iso-C17) in the cytosol. isoheptadecanoyl-Diacylglycerol kinase (EC 2.7.1.107), encoded by WP_002876164.1 or CJE114_RS03120. MetaNetX MNXR28710.
- 1,2-Diisohexadecanoyl-sn-glycerol + ATP => ADP + H+ + 1,2-diisohexadecanoyl-sn-glycerol 3-phosphate (14-methyl-pentadecanoyl, iso-C16) in the cytosol. isohexadecanoyl-Diacylglycerol kinase (EC 2.7.1.107), encoded by WP_002876164.1 or CJE114_RS03120. MetaNetX MNXR28715.
- 1,2-Diisopentadecanoyl-sn-glycerol + ATP => ADP + H+ + 1,2-diisopentadecanoyl-sn-glycerol 3-phosphate (13-methyl-tetradecanoyl, iso-C15) in the cytosol. isopentadecanoyl-Diacylglycerol kinase (EC 2.7.1.107), encoded by CJE114_RS03120 or WP_002876164.1. MetaNetX MNXR28713.
- 1,2-Diisotetradecanoyl-sn-glycerol + ATP => ADP + H+ + 1,2-diisotetradecanoyl-sn-glycerol 3-phosphate (12-methyl-tridecanoyl, iso-C14) in the cytosol. isotetradecanoyl-Diacylglycerol kinase (EC 2.7.1.107), encoded by WP_002876164.1 or CJE114_RS03120. MetaNetX MNXR28712.
- N-methylethanolaminium phosphate(1-) + CTP + H+ <=> CDP-N-methylethanolamine + Diphosphate in the cytosol. CTP:N-methylethanolamine-phosphate cytidylyltransferase, encoded by CJE114_RS02240.
- CTP + O-phosphonatoethanaminium(1-) + H+ => CDP-ethanolamine(1-) + Diphosphate in the cytosol. Phosphoethanolamine Cytidyltransferase (EC 2.7.7.14), encoded by CJE114_RS05290. Rhea 24595; KEGG R02038; MetaNetX MNXR102498.
- 1-alkyl 2-acylglycerol + CDP-ethanolamine(1-) + H+ => 1-alkyl 2-acylglycerol 3-phosphoethanolamine + CMP + H2O in the cytosol. Alkyl Acylglycerol Phosphoethanolamine Transferase, encoded by WP_002870136.1 or CJE114_RS08250.

Genes: CJE114_RS06530, WP_002869946.1, WP_002858620.1, CJE114_RS02020, WP_002870136.1, CJE114_RS08250, WP_002875942.1, WP_002876296.1, CJE114_RS00990, CJE114_RS03120, WP_002876164.1, WP_002875974.1, CJE114_RS05550, CJE114_RS05290, WP_002860289.1, CJE114_RS02620, CJE114_RS07750, CJE114_RS05790, WP_002783526.1, CJE114_RS04120, CJE114_RS02505, WP_002876223.1, WP_002875815.1, CJE114_RS07760, CJE114_RS05275, CJE114_RS02240, CJE114_RS02225, WP_002851418.1, WP_002869472.1, CJE114_RS06000, WP_002876146.1, CJE114_RS08425, WP_002859524.1, WP_002876147.1, CJE114_RS03265